Citrate cycle (TCA cycle) in Neisseria meningitidis FAM18
Subsystem of 272831.7 (emmamglass/PATHGENN), a genome-scale metabolic model of Neisseria meningitidis FAM18. It holds 11 reactions and 17 genes.
The model file names no subsystems; reactions are grouped by the subsystem or pathway that their identifiers have in BiGG, VMH, KEGG or MetaCyc, so a group may be only a fragment of its pathway.
Identifiers like nme:NMB0951 are KEGG genes, often of other species, which seem to stand in for this genome's matching genes.

reaction | equation | compartment | EC | gene rule | PMID
rxn30643_c: Complex_II | Succinate + Q <=> Fumarate + QH2 | cytosol | 1.3.5.1 | nme:NMB0951 or nmh:NMBH4476_1223 or nme:NMB0948 or lhk:LHK_02418 or nmd:NMBG2136_0922 | -
rxn33856_c: Fumarate Hydratase | L-Malate <=> H2O + Fumarate | cytosol | 4.2.1.2 | nmp:NMBB_1096 or nmc:NMC1534 or ccv:CCV52592_0433 | -
rxn34204_c: Citrate Synthase | Oxaloacetate + H2O + Acetyl-CoA => CoA + H+ + Citrate | cytosol | 2.3.3.1, 2.3.3.16, 2.3.3.3 | nme:NMB0954 or vtu:IX91_24070 | -
rxn33231_c: Aconitate Hydratase | Citrate <=> H2O + cis-Aconitate | cytosol | 4.2.1.3, 4.2.1.4 | dex:HWD60_11570 or nmc:NMC1492 | -
rxn34304_c: Aconitate Hydratase, Cytoplasmic, Putative / Citrate Hydro-Lyase/Aconitase, Putative | cis-Aconitate + H2O <=> Isocitrate | cytosol | 4.2.1.3 | dex:HWD60_11570 or nmc:NMC1492 | -
rxn32171_c: Isocitrate:Nadp+ Oxidoreductase | NADP + Isocitrate <=> NADPH + H+ + Oxalosuccinate | cytosol | 1.1.1.42 | nmc:NMC0897 | -
rxn25051_c: IDH (ambiguous) | Oxalosuccinate + H+ => CO2 + 2-Oxoglutarate | cytosol | 1.1.1.42, 4.1.1.- | nmc:NMC0897 | -
rxn31217_c: 2-Oxoglutarate Dehydrogenase E1 Component, Putative / Oxoglutarate Decarboxylase, Putative / Alpha-Ketoglutaric Dehydrogenase, Putative | 2-Oxoglutarate + TPP + H+ => 3-Carboxy-1-hydroxypropyl-ThPP + CO2 | cytosol | 1.2.4.2 | nmc:NMC0931 | -
rxn31243_c: 2-oxoglutarate dehydrogenase E1 component, putative / oxoglutarate decarboxylase, putative / alpha-ketoglutaric dehydrogenase, putative | 3-Carboxy-1-hydroxypropyl-ThPP + Enzyme N6-(lipoyl)lysine <=> TPP + S-Succinyldihydrolipoamide-E | cytosol | 1.2.4.2 | nmc:NMC0931 | -
rxn31235_c: 2-oxoacid dehydrogenase family protein | Succinyl-CoA + Dihydrolipoamide-E <=> S-Succinyldihydrolipoamide-E + CoA | cytosol | 2.3.1.61 | nmc:NMC0932 | -
rxn28991_c: Succinate Thiokinase | ATP + CoA + Succinate <=> ADP + Phosphate + Succinyl-CoA | cytosol | 6.2.1.5 | nmc:NMC0935 or nmc:NMC0936 | -